Glycine, serine and threonine metabolism - Buchnera aphidicola USDA (Myzus persicae)
KEGG pathway bapu00260
Organism: Buchnera aphidicola USDA (Myzus persicae) (Prokaryotes > Bacteria > Enterobacteria > Buchnera)
Projected from a reference pathway through KEGG orthologs, so not all of it need apply to this organism.
Class: Metabolism > Amino acid metabolism

Serine is derived from 3-phospho-D-glycerate, an intermediate of glycolysis, and glycine is derived from serine. Threonine is an essential amino acid, which animals cannot synthesize. In bacteria and plants, threonine is derived from aspartate.

Threonine biosynthesis, aspartate => homoserine => threonine (module M00018, complete in this genome):
1) L-Aspartate => 4-Phospho-L-aspartate. ATP + L-Aspartate <=> ADP + 4-Phospho-L-aspartate (R00480, EC 2.7.2.4). Catalysed by bifunctional aspartokinase / homoserine dehydrogenase 1: thra (BUMPUSDA_CDS00400).
2) 4-Phospho-L-aspartate => L-Aspartate 4-semialdehyde. L-Aspartate 4-semialdehyde + Orthophosphate + NADP+ <=> 4-Phospho-L-aspartate + NADPH + H+ (R02291, EC 1.2.1.11). Catalysed by aspartate-semialdehyde dehydrogenase: asd (BUMPUSDA_CDS00151).
3) L-Aspartate 4-semialdehyde <=> L-Homoserine. L-Homoserine + NAD+ <=> L-Aspartate 4-semialdehyde + NADH + H+ (R01773, EC 1.1.1.3). Catalysed by bifunctional aspartokinase / homoserine dehydrogenase 1: thra. Alternatively: L-Homoserine + NADP+ <=> L-Aspartate 4-semialdehyde + NADPH + H+ (R01775, EC 1.1.1.3). Catalysed by bifunctional aspartokinase / homoserine dehydrogenase 1: thra.
4) L-Homoserine => O-Phospho-L-homoserine. ATP + L-Homoserine <=> ADP + O-Phospho-L-homoserine (R01771, EC 2.7.1.39). Catalysed by homoserine kinase: thrb (BUMPUSDA_CDS00401).
5) O-Phospho-L-homoserine => L-Threonine. O-Phospho-L-homoserine + H2O <=> L-Threonine + Orthophosphate (R01466, EC 4.2.3.1). Catalysed by threonine synthase: thrc (BUMPUSDA_CDS00402).

Further reactions:
- Glycine <=> L-Serine. 5,10-Methylenetetrahydrofolate + Glycine + H2O <=> Tetrahydrofolate + L-Serine (R00945, EC 2.1.2.1). Catalysed by glycine hydroxymethyltransferase: glya (BUMPUSDA_CDS00308).
- 3-Phosphonooxypyruvate <=> O-Phospho-L-serine. O-Phospho-L-serine + 2-Oxoglutarate <=> 3-Phosphonooxypyruvate + L-Glutamate (R04173, EC 2.6.1.52). Catalysed by phosphoserine aminotransferase: serc (BUMPUSDA_CDS00283).
- Dihydrolipoylprotein => Lipoylprotein. Dihydrolipoylprotein + NAD+ <=> Lipoylprotein + NADH + H+ (R03815, EC 1.8.1.4). Catalysed by dihydrolipoyl dehydrogenase: lpda (BUMPUSDA_CDS00387).
- L-Serine => L-Tryptophan. L-Serine + Indoleglycerol phosphate <=> L-Tryptophan + D-Glyceraldehyde 3-phosphate + H2O (R02722, EC 4.2.1.20). Catalysed by tryptophan synthase alpha chain: trpa (BUMPUSDA_CDS00320); tryptophan synthase beta chain: trpb (BUMPUSDA_CDS00319).
- 2-Phospho-D-glycerate <=> 3-Phospho-D-glycerate (R01518, EC 5.4.2.11). Catalysed by 2,3-bisphosphoglycerate-dependent phosphoglycerate mutase: gpma (BUMPUSDA_CDS00292).

Modules complete in this genome:
- Threonine biosynthesis, aspartate => homoserine => threonine (M00018)
